One subsystem of R_intestinalis_L182 (cumbof/muODE), a genome-scale metabolic model of an organism or community that the file does not name: 3 reactions and 2 genes.

1. propanoyl-CoA:formate C-propanoyltransferase, EC 2.3.1.-, 2.3.1.54
   CoA + 2-Oxobutyrate → Formate + Propionyl-CoA  (cytosol)
   Genes: LR027880_1_3313

2. Acetyl-CoA:formate C-acetyltransferase, EC 2.3.1.54
   Pyruvate + CoA → Acetyl-CoA + Formate  (cytosol)
   Genes: LR027880_1_3313

3. pyruvate ferredoxin oxidoreductase, EC 1.2.7.1
   H+ + CO2 + Acetyl-CoA + 2 Reducedferredoxin ⇌ Pyruvate + CoA + 2 Oxidizedferredoxin  (cytosol)
   Genes: LR027880_1_55

Genes: LR027880_1_3313, LR027880_1_55

Subsystem: reductive monocarboxylic acid cycle